Cardiolipin Biosynthesis CL(10:0/10:0/i-17:0/a-21:0) (SMP0175804, PW177496)

Organism: Homo sapiens
Category: Metabolic

Description
Cardiolipin (CL) is an important component of the inner mitochondrial membrane where it constitutes about 20% of the total lipid composition. It is essential for the optimal function of numerous enzymes that are involved in mitochondrial energy metabolism (Wikipedia). Cardiolipin biosynthesis occurs mainly in the mitochondria, but there also exists an alternative synthesis route for CDP-diacylglycerol that takes place in the endoplasmic reticulum. This second route may supplement this pathway. All membrane-localized enzymes are coloured dark green in the image. First, dihydroxyacetone phosphate (or glycerone phosphate) from glycolysis is used by the cytosolic enzyme glycerol-3-phosphate dehydrogenase [NAD(+)] to synthesize sn-glycerol 3-phosphate. Second, the mitochondrial outer membrane enzyme glycerol-3-phosphate acyltransferase esterifies an acyl-group to the sn-1 position of sn-glycerol 3-phosphate to form 1-acyl-sn-glycerol 3-phosphate (lysophosphatidic acid or LPA). Third, the enzyme 1-acyl-sn-glycerol-3-phosphate acyltransferase converts LPA into phosphatidic acid (PA or 1,2-diacyl-sn-glycerol 3-phosphate) by esterifying an acyl-group to the sn-2 position of the glycerol backbone. PA is then transferred to the inner mitochondrial membrane to continue cardiolipin synthesis. Fourth, magnesium-dependent phosphatidate cytidylyltransferase catalyzes the conversion of PA into CDP-diacylglycerol. Fifth, CDP-diacylglycerol--glycerol-3-phosphate 3-phosphatidyltransferase synthesizes phosphatidylglycerophosphate (PGP). Sixth, phosphatidylglycerophosphatase and protein-tyrosine phosphatase dephosphorylates PGP to form phosphatidylglycerol (PG). Last, cardiolipin synthase catalyzes the synthesis of cardiolipin by transferring a phosphatidyl group from a second CDP-diacylglycerol to PG. It requires a divalent metal cation cofactor.

Reactions among these elements
1. Dihydroxyacetone phosphate + NADH => Glycerol 3-phosphate + NAD; catalysed by Glycerol-3-phosphate dehydrogenase [NAD(+)], cytoplasmic (GPD1)
2. Decanoyl-CoA + Glycerol 3-phosphate => Coenzyme A + LysoPA(10:0/0:0); catalysed by Glycerol-3-phosphate acyltransferase (GPAM), glycerol-3-phosphate acyltransferase
3. LysoPA(10:0/0:0) + Decanoyl-CoA => Coenzyme A + PA(10:0/10:0); catalysed by 1-Acyl-sn-glycerol-3-phosphate acyltransferase epsilon

Proteins
Glycerol-3-phosphate dehydrogenase [NAD(+)], cytoplasmic (GPD1, P21695); 1-Acyl-sn-glycerol-3-phosphate acyltransferase epsilon (AGPAT5, Q9NUQ2); Phosphatidate cytidylyltransferase 2 (CDS2, O95674); CDP-diacylglycerol--glycerol-3-phosphate 3-phosphatidyltransferase, mitochondrial (PGS1, Q32NB8); Phosphatidylglycerophosphatase and protein-tyrosine phosphatase 1 (PTPMT1, Q8WUK0); Cardiolipin synthase (CRLS1, Q9UJA2); Glycerol-3-phosphate acyltransferase

Genes in the diagram
GPAM

Metabolites
CDP-DG(10:0/10:0); CDP-DG(i-17:0/a-21:0); Coenzyme A; Cytidine monophosphate; Cytidine triphosphate; Decanoyl-CoA; Dihydroxyacetone phosphate; Glycerol 3-phosphate; Hydrogen Ion; LysoPA(10:0/0:0); NAD; NADH; PA(10:0/10:0); PG(16:0/16:0); PGP(10:0/10:0); Phosphate; Pyrophosphate; Water

References
PMID 16678169, PMID 21173190, PMID 22409430, PMID 18238778, PMID 16460752, PMID 24549054, PMID 7772607, PMID 14702039, PMID 17974005